Unassigned in Escherichia coli P0299483 2
Subsystem of AGORA2 Escherichia coli P0299483 2, a genome-scale metabolic model of Escherichia coli P0299483 2, version 2.01. It holds 5 reactions and 3 genes.

reaction | equation | compartment | EC | gene rule | PMID
r0318i: Propanoate:CoA ligase (AMP-forming) irreversible | ATP + H+ + Propionate → Propinol adenylate + Diphosphate | cytosol | - | ECP02994832_RS00930 | -
r0220: Propinol Adenylate:Coa Ligase (AMP-Forming) Ec:6.2.1.17 Ec:6.2.1.1 | Propinol adenylate + CoA ⇌ AMP + H+ + Propanoyl-CoA | cytosol | 6.2.1.17 | ECP02994832_RS00930 | -
r0339: ATP:(R)-Glycerate 3-Phosphotransferase Ec:2.7.1.31 | ATP + D-glycerate → 3-Phospho-D-glycerate + ADP + H+ | cytosol | 2.7.1.31 | ECP02994832_RS18825 | -
r0422: Isocitrate:NADP+ Oxidoreductase (Decarboxylating) Ec:1.1.1.42 | Isocitrate + NADP+ ⇌ oxalatosuccinate(3-) + H+ + NADPH | cytosol | 1.1.1.42 | ECP02994832_RS15640 | -
r0082: Oxalosuccinate:NADP+ Oxidoreductase (Decarboxylating) Ec:1.1.1.42 | oxalatosuccinate(3-) + H+ → 2-Oxoglutarate + CO2 | cytosol | 1.1.1.42 | ECP02994832_RS15640 | -

Genes: ECP02994832_RS15640, ECP02994832_RS00930, ECP02994832_RS18825